1403336.3 (emmamglass/PATHGENN): Exchange and demand reactions
Organism: Porphyromonas gingivalis AJW4
42 reactions.

Boundary reactions, extracellular, both ways: L-Tyrosine; L-Cysteine; Riboflavin; Mn2+; L-Lysine; H2O; L-Threonine; L-Glutamate; Na+; L-Histidine; L-Tryptophan; L-Arginine; Fe2+; L-Methionine; Folate; L-Leucine; PAN; Ca2+; Co2+; Mg; BIOT; K+; Cl-; L-Proline; Phosphate; Nicotinamide; L-Alanine; L-Isoleucine; Pyridoxol; L-Valine; L-Asparagine; L-Aspartate; L-Glutamine; Glycine; L-Phenylalanine; L-Serine; D-Glucose.
Boundary reactions, cytosol, both ways: H2CO3; Orotate; N2; 8,8a-Deoxyoleandolide.
Boundary reactions, cytosol, leaves the system: Biomass.